Metabolic pathways - Hymenobacter swuensis (part 4 of 8)
KEGG pathway hsw01100
Organism: Hymenobacter swuensis (Prokaryotes > Bacteria > Bacteroidota > Hymenobacter)
Projected from a reference pathway through KEGG orthologs, so not all of it need apply to this organism.

C5 isoprenoid biosynthesis, non-mevalonate pathway (module M00096, partly present):
5. 2-Phospho-4-(cytidine 5'-diphospho)-2-C-methyl-D-erythritol <=> 2-C-Methyl-D-erythritol 2,4-cyclodiphosphate. 2-Phospho-4-(cytidine 5'-diphospho)-2-C-methyl-D-erythritol <=> 2-C-Methyl-D-erythritol 2,4-cyclodiphosphate + CMP (R05637, EC 4.6.1.12). Catalysed by 2-C-methyl-D-erythritol 2,4-cyclodiphosphate synthase: Hsw_0302.
6. 2-C-Methyl-D-erythritol 2,4-cyclodiphosphate <=> 1-Hydroxy-2-methyl-2-butenyl 4-diphosphate. 2-C-Methyl-D-erythritol 2,4-cyclodiphosphate + 2 Reduced ferredoxin <=> 1-Hydroxy-2-methyl-2-butenyl 4-diphosphate + H2O + 2 Oxidized ferredoxin (R08689, EC 1.17.7.1). Catalysed by (E)-4-hydroxy-3-methylbut-2-enyl-diphosphate synthase: Hsw_2366. Alternatively: 1-Hydroxy-2-methyl-2-butenyl 4-diphosphate + H2O + Oxidized flavodoxin <=> 2-C-Methyl-D-erythritol 2,4-cyclodiphosphate + Reduced flavodoxin (R10859, EC 1.17.7.3). Catalysed by (E)-4-hydroxy-3-methylbut-2-enyl-diphosphate synthase: Hsw_2366.
7. 1-Hydroxy-2-methyl-2-butenyl 4-diphosphate <=> Isopentenyl diphosphate. 1-Hydroxy-2-methyl-2-butenyl 4-diphosphate + 2 Reduced ferredoxin + 2 H+ <=> Isopentenyl diphosphate + 2 Oxidized ferredoxin + H2O (R05884, EC 1.17.7.4). Catalysed by 4-hydroxy-3-methylbut-2-en-1-yl diphosphate reductase: Hsw_0654, Hsw_1158.
8. Isopentenyl diphosphate <=> Dimethylallyl diphosphate. Reaction R01123. No gene is listed for this step.

Heme biosynthesis, bacteria, glutamyl-tRNA => coproporphyrin III => heme (module M00926, partly present):
1. L-Glutamyl-tRNA(Glu) <=> (S)-4-Amino-5-oxopentanoate. Reaction R04109 (Hsw_4106, Hsw_PA0027), as in step 2 of module M00121.
2. (S)-4-Amino-5-oxopentanoate <=> 5-Aminolevulinate. Reaction R02272 (Hsw_2728, Hsw_2788), as in step 3 of module M00121.
3. 5-Aminolevulinate <=> Porphobilinogen. Reaction R00036 (Hsw_3994), as in step 4 of module M00121.
4. Porphobilinogen <=> Hydroxymethylbilane. Reaction R00084 (Hsw_3442), as in step 5 of module M00121.
5. Hydroxymethylbilane <=> Uroporphyrinogen III. Reaction R03165 (Hsw_0271), as in step 6 of module M00121.
6. Uroporphyrinogen III <=> Coproporphyrinogen III. Reaction R03197 (Hsw_1057), as in step 7 of module M00121.
7. Coproporphyrinogen III <=> Coproporphyrin III. Coproporphyrinogen III + 3 Oxygen <=> Coproporphyrin III + 3 Hydrogen peroxide (R04178, EC 1.3.3.15). Catalysed by protoporphyrinogen/coproporphyrinogen III oxidase: Hsw_3014.
8. Coproporphyrin III <=> Fe-coproporphyrin III. Fe-coproporphyrin III + 2 H+ <=> Coproporphyrin III + Fe2+ (R11329, EC 4.99.1.9). Catalysed by protoporphyrin/coproporphyrin ferrochelatase: Hsw_0364.
9. Fe-coproporphyrin III <=> Heme. Reaction R11522. No gene is listed for this step.

De novo pyrimidine biosynthesis, glutamine (+ PRPP) => UMP (module M00051, partly present):
1. L-Glutamine <=> Carbamoyl phosphate. 2 ATP + L-Glutamine + HCO3- + H2O <=> 2 ADP + Orthophosphate + L-Glutamate + Carbamoyl phosphate (R00575, EC 6.3.5.5). Catalysed by carbamoyl-phosphate synthase large subunit: Hsw_1095; carbamoyl-phosphate synthase small subunit: Hsw_1093.
2. Carbamoyl phosphate <=> N-Carbamoyl-L-aspartate. Carbamoyl phosphate + L-Aspartate <=> Orthophosphate + N-Carbamoyl-L-aspartate (R01397, EC 2.1.3.2). Catalysed by aspartate carbamoyltransferase catalytic subunit: Hsw_2133.
3. N-Carbamoyl-L-aspartate <=> (S)-Dihydroorotate. (S)-Dihydroorotate + H2O <=> N-Carbamoyl-L-aspartate (R01993, EC 3.5.2.3). Catalysed by dihydroorotase: Hsw_2134.
4. (S)-Dihydroorotate <=> Orotate. (S)-Dihydroorotate + Quinone <=> Orotate + Hydroquinone (R01868, EC 1.3.5.2). Catalysed by dihydroorotate dehydrogenase: Hsw_0431. Alternatively: (S)-Dihydroorotate + NAD+ <=> Orotate + H+ + NADH (R01869, EC 1.3.1.14). Catalysed by dihydroorotate dehydrogenase (NAD+) catalytic subunit: Hsw_3823.
5. Orotate + 5-Phospho-alpha-D-ribose 1-diphosphate <=> Orotidine 5'-phosphate. Orotidine 5'-phosphate + Diphosphate <=> Orotate + 5-Phospho-alpha-D-ribose 1-diphosphate (R01870, EC 2.4.2.10). Catalysed by orotate phosphoribosyltransferase: Hsw_3821.
6. Orotidine 5'-phosphate <=> UMP. Orotidine 5'-phosphate <=> UMP + CO2 (R00965, EC 4.1.1.23). Catalysed by orotidine-5'-phosphate decarboxylase: Hsw_3822.

Leucine degradation, leucine => acetoacetate + acetyl-CoA (module M00036, partly present):
1. L-Leucine <=> 4-Methyl-2-oxopentanoate. L-Leucine + 2-Oxoglutarate <=> 4-Methyl-2-oxopentanoate + L-Glutamate (R01090, EC 2.6.1.42). Catalysed by branched-chain amino acid aminotransferase: Hsw_2940, Hsw_3161.
2. 4-Methyl-2-oxopentanoate + Enzyme N6-(lipoyl)lysine => [Dihydrolipoyllysine-residue (2-methylpropanoyl)transferase] S-(3-methylbutanoyl)dihydrolipoyllysine. 4-Methyl-2-oxopentanoate + Thiamin diphosphate <=> 3-Methyl-1-hydroxybutyl-ThPP + CO2 (R07601, EC 1.2.4.4). Catalysed by 2-oxoisovalerate dehydrogenase E1 component: Hsw_2289, Hsw_3914. Then: 3-Methyl-1-hydroxybutyl-ThPP + Enzyme N6-(lipoyl)lysine <=> [Dihydrolipoyllysine-residue (2-methylpropanoyl)transferase] S-(3-methylbutanoyl)dihydrolipoyllysine + Thiamin diphosphate (R07602, EC 1.2.4.4). Catalysed by 2-oxoisovalerate dehydrogenase E1 component: Hsw_2289, Hsw_3914.
3. [Dihydrolipoyllysine-residue (2-methylpropanoyl)transferase] S-(3-methylbutanoyl)dihydrolipoyllysine <=> 3-Methylbutanoyl-CoA + Enzyme N6-(dihydrolipoyl)lysine. Reaction R04097. No gene is listed for this step.
4. Enzyme N6-(dihydrolipoyl)lysine <=> Enzyme N6-(lipoyl)lysine. Reaction R07618 (Hsw_1084, Hsw_3873), as in step 6 of module M00009.
5. From the product of step 3: 3-Methylbutanoyl-CoA <=> 3-Methylcrotonyl-CoA. Reaction R04095. No gene is listed for this step.
6. 3-Methylcrotonyl-CoA <=> 3-Methylglutaconyl-CoA. ATP + 3-Methylcrotonyl-CoA + HCO3- <=> ADP + Orthophosphate + 3-Methylglutaconyl-CoA (R04138, EC 6.4.1.4). Catalysed by 3-methylcrotonyl-CoA carboxylase beta subunit: Hsw_3227.
7. 3-Methylglutaconyl-CoA <=> (S)-3-Hydroxy-3-methylglutaryl-CoA. (S)-3-Hydroxy-3-methylglutaryl-CoA <=> 3-Methylglutaconyl-CoA + H2O (R02085, EC 4.2.1.18). Catalysed by methylglutaconyl-CoA hydratase: Hsw_1150.
8. (S)-3-Hydroxy-3-methylglutaryl-CoA <=> Acetoacetate. (S)-3-Hydroxy-3-methylglutaryl-CoA <=> Acetyl-CoA + Acetoacetate (R01360, EC 4.1.3.4). Catalysed by hydroxymethylglutaryl-CoA lyase: Hsw_2002.

Methionine biosynthesis, aspartate => homoserine => methionine (module M00017, partly present):
1. L-Aspartate <=> 4-Phospho-L-aspartate. Reaction R00480 (Hsw_1564, Hsw_2520, Hsw_0013), as in step 1 of module M00527.
2. 4-Phospho-L-aspartate <=> L-Aspartate 4-semialdehyde. Reaction R02291 (Hsw_3698), as in step 2 of module M00527.
3. L-Aspartate 4-semialdehyde <=> L-Homoserine. Reaction R01773 (Hsw_3710, Hsw_0013), as in step 3 of module M00018. Alternatively: Reaction R01775 (Hsw_3710, Hsw_0013), as in step 3 of module M00018.
4. L-Homoserine <=> O-Succinyl-L-homoserine. Succinyl-CoA + L-Homoserine <=> CoA + O-Succinyl-L-homoserine (R01777, EC 2.3.1.46). Catalysed by homoserine O-acetyltransferase/O-succinyltransferase: Hsw_3709.
5. O-Succinyl-L-homoserine <=> L-Cystathionine. Reaction R03260. No gene is listed for this step.
6. From the product of step 3: L-Homoserine <=> O-Phospho-L-homoserine. Reaction R01771 (Hsw_0012), as in step 4 of module M00018.
7. O-Phospho-L-homoserine <=> L-Cystathionine. Reaction R13363. No gene is listed for this step.
8. L-Cystathionine <=> L-Homocysteine. Reaction R01286. No gene is listed for this step.
9. L-Homocysteine <=> L-Methionine. 5-Methyltetrahydrofolate + L-Homocysteine <=> Tetrahydrofolate + L-Methionine (R00946, EC 2.1.1.13). Catalysed by 5-methyltetrahydrofolate--homocysteine methyltransferase: Hsw_4039.

Phenylacetate degradation, phenylaxetate => acetyl-CoA/succinyl-CoA (module M00878, partly present):
1. Phenylacetic acid <=> Phenylacetyl-CoA. Reaction R02539. No gene is listed for this step.
2. Phenylacetyl-CoA <=> 2-(1,2-Epoxy-1,2-dihydrophenyl)acetyl-CoA. Phenylacetyl-CoA + Oxygen + NADPH + H+ <=> 2-(1,2-Epoxy-1,2-dihydrophenyl)acetyl-CoA + H2O + NADP+ (R09838, EC 1.14.13.149). Catalysed by ring-1,2-phenylacetyl-CoA epoxidase subunit PaaA: Hsw_1461; ring-1,2-phenylacetyl-CoA epoxidase subunit PaaB: Hsw_1460; ring-1,2-phenylacetyl-CoA epoxidase subunit PaaC: Hsw_1459; ring-1,2-phenylacetyl-CoA epoxidase subunit PaaD: Hsw_1458; ring-1,2-phenylacetyl-CoA epoxidase subunit PaaE: Hsw_1300, Hsw_1462.
3. 2-(1,2-Epoxy-1,2-dihydrophenyl)acetyl-CoA <=> 2-Oxepin-2(3H)-ylideneacetyl-CoA (R09837, EC 5.3.3.18). Catalysed by 2-(1,2-epoxy-1,2-dihydrophenyl)acetyl-CoA isomerase: Hsw_1457.
4. 2-Oxepin-2(3H)-ylideneacetyl-CoA <=> 3-Oxo-5,6-dehydrosuberyl-CoA semialdehyde. 2-Oxepin-2(3H)-ylideneacetyl-CoA + H2O <=> 3-Oxo-5,6-dehydrosuberyl-CoA semialdehyde (R09836, EC 3.3.2.12). Catalysed by oxepin-CoA hydrolase / 3-oxo-5,6-dehydrosuberyl-CoA semialdehyde dehydrogenase: Hsw_1453.
5. 3-Oxo-5,6-dehydrosuberyl-CoA semialdehyde <=> 3-Oxo-5,6-dehydrosuberyl-CoA. 3-Oxo-5,6-dehydrosuberyl-CoA semialdehyde + NADP+ + H2O <=> 3-Oxo-5,6-dehydrosuberyl-CoA + NADPH + H+ (R09820, EC 1.2.1.91). Catalysed by oxepin-CoA hydrolase / 3-oxo-5,6-dehydrosuberyl-CoA semialdehyde dehydrogenase: Hsw_1453.
6. 3-Oxo-5,6-dehydrosuberyl-CoA <=> 5-Carboxy-2-pentenoyl-CoA. 3-Oxo-5,6-dehydrosuberyl-CoA + CoA <=> 5-Carboxy-2-pentenoyl-CoA + Acetyl-CoA (R09839, EC 2.3.1.223). Catalysed by 2-(1,2-epoxy-1,2-dihydrophenyl)acetyl-CoA isomerase: Hsw_1457.
7. 5-Carboxy-2-pentenoyl-CoA <=> (3S)-3-Hydroxyadipyl-CoA. Reaction R06942. No gene is listed for this step.
8. (3S)-3-Hydroxyadipyl-CoA <=> 3-Oxoadipyl-CoA. (3S)-3-Hydroxyadipyl-CoA + NAD+ <=> 3-Oxoadipyl-CoA + NADH + H+ (R06941, EC 1.1.1.157). Catalysed by 3-hydroxybutyryl-CoA dehydrogenase: Hsw_1456, Hsw_2063.
9. 3-Oxoadipyl-CoA <=> Succinyl-CoA. Succinyl-CoA + Acetyl-CoA <=> CoA + 3-Oxoadipyl-CoA (R00829, EC 2.3.1.16). Catalysed by acetyl-CoA acyltransferase: Hsw_0378.

Shikimate pathway, phosphoenolpyruvate + erythrose-4P => chorismate (module M00022, partly present):
1. Phosphoenolpyruvate + D-Erythrose 4-phosphate <=> 2-Dehydro-3-deoxy-D-arabino-heptonate 7-phosphate. Phosphoenolpyruvate + D-Erythrose 4-phosphate + H2O <=> 2-Dehydro-3-deoxy-D-arabino-heptonate 7-phosphate + Orthophosphate (R01826, EC 2.5.1.54). Catalysed by 3-deoxy-7-phosphoheptulonate synthase: Hsw_1512.
2. 2-Dehydro-3-deoxy-D-arabino-heptonate 7-phosphate <=> 3-Dehydroquinate. 2-Dehydro-3-deoxy-D-arabino-heptonate 7-phosphate <=> 3-Dehydroquinate + Orthophosphate (R03083, EC 4.2.3.4). Catalysed by 3-dehydroquinate synthase: Hsw_0905.
3. 3-Dehydroquinate <=> 3-Dehydroshikimate. 3-Dehydroquinate <=> 3-Dehydroshikimate + H2O (R03084, EC 4.2.1.10). Catalysed by 3-dehydroquinate dehydratase II: Hsw_1856.
4. 3-Dehydroshikimate <=> Shikimate. Reaction R02413. No gene is listed for this step.
5. Shikimate <=> Shikimate 3-phosphate. ATP + Shikimate <=> ADP + Shikimate 3-phosphate (R02412, EC 2.7.1.71). Catalysed by shikimate kinase: Hsw_3946.
6. Shikimate 3-phosphate <=> 5-O-(1-Carboxyvinyl)-3-phosphoshikimate. Phosphoenolpyruvate + Shikimate 3-phosphate <=> Orthophosphate + 5-O-(1-Carboxyvinyl)-3-phosphoshikimate (R03460, EC 2.5.1.19). Catalysed by 3-phosphoshikimate 1-carboxyvinyltransferase: Hsw_0906.
7. 5-O-(1-Carboxyvinyl)-3-phosphoshikimate <=> Chorismate. 5-O-(1-Carboxyvinyl)-3-phosphoshikimate <=> Chorismate + Orthophosphate (R01714, EC 4.2.3.5). Catalysed by chorismate synthase: Hsw_3460.

Thiamine biosynthesis, prokaryotes, AIR (+ DXP/tyrosine) => TMP/TPP (module M00127, partly present):
1. Sulfur-carrier protein <=> Adenylyl-[sulfur-carrier protein]. Reaction R07459. No gene is listed for this step.
2. Adenylyl-[sulfur-carrier protein] <=> Thiocarboxy-[sulfur-carrier protein]. Reaction R07461. No gene is listed for this step.
3. New starting compound: L-Tyrosine <=> Iminoglycine. L-Tyrosine + S-Adenosyl-L-methionine + Reduced acceptor <=> Iminoglycine + 4-Cresol + 5'-Deoxyadenosine + L-Methionine + Acceptor (R10246, EC 4.1.99.19). Catalysed by 2-iminoacetate synthase: Hsw_3969.
4. 1-Deoxy-D-xylulose 5-phosphate + Iminoglycine + Thiocarboxy-[sulfur-carrier protein] <=> 2-[(2R,5Z)-2-Carboxy-4-methylthiazol-5(2H)-ylidene]ethyl phosphate. 1-Deoxy-D-xylulose 5-phosphate + Iminoglycine + Thiocarboxy-[sulfur-carrier protein] <=> 2-[(2R,5Z)-2-Carboxy-4-methylthiazol-5(2H)-ylidene]ethyl phosphate + Sulfur-carrier protein + 2 H2O (R10247, EC 2.8.1.10). Catalysed by thiazole synthase: Hsw_3968.
5. 2-[(2R,5Z)-2-Carboxy-4-methylthiazol-5(2H)-ylidene]ethyl phosphate <=> 2-(2-Carboxy-4-methylthiazol-5-yl)ethyl phosphate. Reaction R09977. No gene is listed for this step.
6. New starting compound: Aminoimidazole ribotide <=> 4-Amino-2-methyl-5-(phosphooxymethyl)pyrimidine. Aminoimidazole ribotide + S-Adenosyl-L-methionine <=> 4-Amino-2-methyl-5-(phosphooxymethyl)pyrimidine + 5'-Deoxyadenosine + L-Methionine + Formate + CO (R03472, EC 4.1.99.17). Catalysed by phosphomethylpyrimidine synthase: Hsw_3965.
7. 4-Amino-2-methyl-5-(phosphooxymethyl)pyrimidine <=> 4-Amino-5-hydroxymethyl-2-methylpyrimidine diphosphate. ATP + 4-Amino-2-methyl-5-(phosphooxymethyl)pyrimidine <=> ADP + 4-Amino-5-hydroxymethyl-2-methylpyrimidine diphosphate (R04509, EC 2.7.4.7). Catalysed by hydroxymethylpyrimidine/phosphomethylpyrimidine kinase: Hsw_3966.
8. 4-Amino-5-hydroxymethyl-2-methylpyrimidine diphosphate + 2-(2-Carboxy-4-methylthiazol-5-yl)ethyl phosphate <=> Thiamin monophosphate. 4-Amino-5-hydroxymethyl-2-methylpyrimidine diphosphate + 2-(2-Carboxy-4-methylthiazol-5-yl)ethyl phosphate <=> Thiamin monophosphate + Diphosphate + CO2 (R10712, EC 2.5.1.3). Catalysed by thiamine-phosphate pyrophosphorylase: Hsw_3967, Hsw_3970.
9. Thiamin monophosphate <=> Thiamin diphosphate. ATP + Thiamin monophosphate <=> ADP + Thiamin diphosphate (R00617, EC 2.7.4.16). Catalysed by thiamine-monophosphate kinase: Hsw_2822.

Pimeloyl-ACP biosynthesis, BioC-BioH pathway, malonyl-ACP => pimeloyl-ACP (module M00572, partly present):
1. Malonyl-[acyl-carrier protein] <=> Malonyl-[acp] methyl ester. Reaction R09543. No gene is listed for this step.
2. Malonyl-[acp] methyl ester <=> 3-Ketoglutaryl-[acp] methyl ester. Malonyl-[acp] methyl ester + Malonyl-[acyl-carrier protein] <=> 3-Ketoglutaryl-[acp] methyl ester + CO2 + Acyl-carrier protein (R10115, EC 2.3.1.179). Catalysed by 3-oxoacyl-[acyl-carrier-protein] synthase II: Hsw_0745, Hsw_1570.
3. 3-Ketoglutaryl-[acp] methyl ester <=> 3-Hydroxyglutaryl-[acp] methyl ester. 3-Ketoglutaryl-[acp] methyl ester + NADPH + H+ <=> 3-Hydroxyglutaryl-[acp] methyl ester + NADP+ (R10116, EC 1.1.1.100). Catalysed by 3-oxoacyl-[acyl-carrier protein] reductase: Hsw_0108, Hsw_1081, Hsw_1523.
4. 3-Hydroxyglutaryl-[acp] methyl ester <=> Enoylglutaryl-[acp] methyl ester. Reaction R10117. No gene is listed for this step.
5. Enoylglutaryl-[acp] methyl ester <=> Glutaryl-[acp] methyl ester. Enoylglutaryl-[acp] methyl ester + NADPH + H+ <=> Glutaryl-[acp] methyl ester + NADP+ (R10118, EC 1.3.1.10). Catalysed by enoyl-[acyl-carrier protein] reductase I: Hsw_0866.
6. Glutaryl-[acp] methyl ester <=> 3-Ketopimeloyl-[acp] methyl ester. Glutaryl-[acp] methyl ester + Malonyl-[acyl-carrier protein] <=> 3-Ketopimeloyl-[acp] methyl ester + CO2 + Acyl-carrier protein (R10119, EC 2.3.1.179). Catalysed by 3-oxoacyl-[acyl-carrier-protein] synthase II: Hsw_0745, Hsw_1570.
7. 3-Ketopimeloyl-[acp] methyl ester <=> 3-Hydroxypimeloyl-[acp] methyl ester. 3-Ketopimeloyl-[acp] methyl ester + NADPH + H+ <=> 3-Hydroxypimeloyl-[acp] methyl ester + NADP+ (R10120, EC 1.1.1.100). Catalysed by 3-oxoacyl-[acyl-carrier protein] reductase: Hsw_0108, Hsw_1081, Hsw_1523.
8. 3-Hydroxypimeloyl-[acp] methyl ester <=> Enoylpimeloyl-[acp] methyl ester. Reaction R10121. No gene is listed for this step.
9. Enoylpimeloyl-[acp] methyl ester <=> Pimeloyl-[acyl-carrier protein] methyl ester. Enoylpimeloyl-[acp] methyl ester + NADPH + H+ <=> Pimeloyl-[acyl-carrier protein] methyl ester + NADP+ (R10122, EC 1.3.1.10). Catalysed by enoyl-[acyl-carrier protein] reductase I: Hsw_0866.
10. Pimeloyl-[acyl-carrier protein] methyl ester <=> Pimeloyl-[acyl-carrier protein]. Reaction R09725. No gene is listed for this step.

Arginine biosynthesis, glutamate => acetylcitrulline => arginine (module M00845, partly present):
1. L-Glutamate <=> N-Acetyl-L-glutamate. Reaction R00259. No gene is listed for this step.
2. N-Acetyl-L-glutamate <=> N-Acetyl-L-glutamate 5-phosphate. ATP + N-Acetyl-L-glutamate <=> ADP + N-Acetyl-L-glutamate 5-phosphate (R02649, EC 2.7.2.8). Catalysed by acetylglutamate kinase: Hsw_1088.
3. N-Acetyl-L-glutamate 5-phosphate <=> N-Acetyl-L-glutamate 5-semialdehyde. N-Acetyl-L-glutamate 5-semialdehyde + Orthophosphate + NADP+ <=> N-Acetyl-L-glutamate 5-phosphate + NADPH + H+ (R03443, EC 1.2.1.38). Catalysed by N-acetyl-gamma-glutamyl-phosphate reductase: Hsw_1091.
4. N-Acetyl-L-glutamate 5-semialdehyde <=> N-Acetylornithine. N-Acetylornithine + 2-Oxoglutarate <=> N-Acetyl-L-glutamate 5-semialdehyde + L-Glutamate (R02283, EC 2.6.1.11). Catalysed by acetylornithine/N-succinyldiaminopimelate aminotransferase: Hsw_1092.
5. N-Acetylornithine + Carbamoyl phosphate <=> N-Acetyl-L-citrulline. Reaction R07245. No gene is listed for this step.
6. N-Acetyl-L-citrulline <=> L-Citrulline. N-Acetyl-L-citrulline + H2O <=> Acetate + L-Citrulline (R09107, EC 3.5.1.16). Catalysed by acetylornithine deacetylase: Hsw_1087.
7. L-Citrulline + L-Aspartate <=> N-(L-Arginino)succinate. ATP + L-Citrulline + L-Aspartate <=> AMP + Diphosphate + N-(L-Arginino)succinate (R01954, EC 6.3.4.5). Catalysed by argininosuccinate synthase: Hsw_1090.
8. N-(L-Arginino)succinate <=> L-Arginine + Fumarate. N-(L-Arginino)succinate <=> Fumarate + L-Arginine (R01086, EC 4.3.2.1). Catalysed by argininosuccinate lyase: Hsw_1086.

PreQ1 biosynthesis, GTP => 7-Aminomethyl-7-deazaguanine (module M00988, partly present):
1. GTP <=> Formamidopyrimidine nucleoside triphosphate. Reaction R00428 (Hsw_3243), as in step 1 of module M00126.
2. Formamidopyrimidine nucleoside triphosphate <=> 2,5-Diaminopyrimidine nucleoside triphosphate. Reaction R05046 (Hsw_3243), as in step 2 of module M00126.
3. 2,5-Diaminopyrimidine nucleoside triphosphate <=> 2,5-Diamino-6-(5'-triphosphoryl-3',4'-trihydroxy-2'-oxopentyl)-amino-4-oxopyrimidine. Reaction R05048 (Hsw_3243), as in step 3 of module M00126.
4. 2,5-Diamino-6-(5'-triphosphoryl-3',4'-trihydroxy-2'-oxopentyl)-amino-4-oxopyrimidine <=> 7,8-Dihydroneopterin 3'-triphosphate. Reaction R04639 (Hsw_3243), as in step 4 of module M00126.
5. 7,8-Dihydroneopterin 3'-triphosphate <=> 6-Carboxy-5,6,7,8-tetrahydropterin. 7,8-Dihydroneopterin 3'-triphosphate + H2O <=> 6-Carboxy-5,6,7,8-tetrahydropterin + Acetaldehyde + Triphosphate (R09959, EC 4.1.2.50). Catalysed by 6-pyruvoyltetrahydropterin/6-carboxytetrahydropterin synthase: Hsw_3037, Hsw_3242.
6. 6-Carboxy-5,6,7,8-tetrahydropterin <=> 7-Carboxy-7-carbaguanine. 6-Carboxy-5,6,7,8-tetrahydropterin <=> 7-Carboxy-7-carbaguanine + Ammonia (R10002, EC 4.3.99.3). Catalysed by 7-carboxy-7-deazaguanine synthase: Hsw_2050.
7. 7-Carboxy-7-carbaguanine <=> 7-Cyano-7-carbaguanine. Reaction R09978. No gene is listed for this step.
8. 7-Cyano-7-carbaguanine <=> 7-Aminomethyl-7-carbaguanine. Reaction R07605. No gene is listed for this step.

Methylcitrate cycle (module M00982, partly present):
1. Oxaloacetate + Propanoyl-CoA <=> 2-Methylcitrate. Reaction R00931. No gene is listed for this step.
2. 2-Methylcitrate <=> 2-Methyl-trans-aconitate. Reaction R11263. No gene is listed for this step.
3. 2-Methyl-trans-aconitate <=> (Z)-But-2-ene-1,2,3-tricarboxylate. Reaction R11264. No gene is listed for this step.
4. (Z)-But-2-ene-1,2,3-tricarboxylate <=> (2S,3R)-3-Hydroxybutane-1,2,3-tricarboxylate. (2S,3R)-3-Hydroxybutane-1,2,3-tricarboxylate <=> (Z)-But-2-ene-1,2,3-tricarboxylate + H2O (R04425, EC 4.2.1.99). Catalysed by aconitate hydratase A / 2-methylisocitrate dehydratase: Hsw_1203.
5. (2S,3R)-3-Hydroxybutane-1,2,3-tricarboxylate <=> Succinate. (2S,3R)-3-Hydroxybutane-1,2,3-tricarboxylate <=> Pyruvate + Succinate (R00409, EC 4.1.3.30). Catalysed by isocitrate/methylisocitrate lyase: Hsw_3147.
6. Succinate <=> Fumarate. Reaction R02164 (Hsw_1190, Hsw_1189, Hsw_1191), as in step 8 of module M00009.
7. Fumarate <=> (S)-Malate. Reaction R01082 (Hsw_4141), as in step 9 of module M00009.
8. (S)-Malate <=> Oxaloacetate. Reaction R00342 (Hsw_0857), as in step 10 of module M00009. Alternatively: Reaction R00361 (Hsw_1400), as in step 10 of module M00009.

Pyrimidine deoxyribonucleotide biosynthesis, UDP => dTTP (module M00938, partly present):
1. UDP <=> dUDP. Reaction R02018 (Hsw_0068, Hsw_0072), as in step 7 of module M00053.
2. dUDP <=> dUTP. Reaction R02331 (Hsw_0511), as in step 8 of module M00053.
3. dUTP <=> dUMP. dUTP + H2O <=> dUMP + Diphosphate (R02100, EC 3.6.1.23). Catalysed by dUTP diphosphatase: Hsw_3729.
4. dUMP <=> dTMP. dUMP + 5,10-Methylenetetrahydrofolate <=> Dihydrofolate + dTMP (R02101, EC 2.1.1.45). Catalysed by thymidylate synthase: Hsw_2313.
5. dTMP <=> dTDP. Reaction R02094. No gene is listed for this step.
6. dTDP <=> dTTP. ATP + dTDP <=> ADP + dTTP (R02093, EC 2.7.4.6). Catalysed by nucleoside-diphosphate kinase: Hsw_0511.

Adenine ribonucleotide degradation, AMP => Urate (module M00958, partly present):
1. AMP <=> IMP. Reaction R00181. No gene is listed for this step.
2. IMP <=> Inosine. IMP + H2O <=> Inosine + Orthophosphate (R01126, EC 3.1.3.5). Catalysed by 5'-nucleotidase: Hsw_3185; 5'/3'-nucleotidase: Hsw_1976.
3. From the substrate of step 1: AMP <=> Adenosine. AMP + H2O <=> Adenosine + Orthophosphate (R00183, EC 3.1.3.5). Catalysed by 5'-nucleotidase: Hsw_3185; 5'/3'-nucleotidase: Hsw_1976.
4. Adenosine <=> Inosine. Reaction R01560. No gene is listed for this step.
5. Inosine <=> Hypoxanthine. Inosine + Orthophosphate <=> Hypoxanthine + alpha-D-Ribose 1-phosphate (R01863, EC 2.4.2.1). Catalysed by purine-nucleoside phosphorylase: Hsw_1103.
6. Hypoxanthine <=> Xanthine. Hypoxanthine + NAD+ + H2O <=> Xanthine + NADH + H+ (R01768, EC 1.17.1.4). Catalysed by xanthine dehydrogenase YagR molybdenum-binding subunit: Hsw_0884, Hsw_1466, Hsw_1707; xanthine dehydrogenase YagS FAD-binding subunit: Hsw_1465, Hsw_1706; xanthine dehydrogenase small subunit: Hsw_0773; xanthine dehydrogenase large subunit: Hsw_0771; xanthine dehydrogenase YagT iron-sulfur-binding subunit: Hsw_1464, Hsw_1705.
7. Xanthine <=> Urate. Reaction R02103 (Hsw_0884, Hsw_1466, Hsw_1707, Hsw_1465, Hsw_1706, Hsw_0773, Hsw_0771, Hsw_1464, Hsw_1705), as in step 4 of module M00959.

Glucuronate degradation, glucuronate => pyruvate + glyceraldehyde-3P (module M00061, partly present):
1. D-Glucuronate <=> D-Fructuronate (R01482, EC 5.3.1.12). Catalysed by glucuronate isomerase: Hsw_1546.
2. D-Fructuronate <=> D-Mannonate. Reaction R02454. No gene is listed for this step.
3. D-Mannonate <=> 2-Dehydro-3-deoxy-D-gluconate. D-Mannonate <=> 2-Dehydro-3-deoxy-D-gluconate + H2O (R05606, EC 4.2.1.8). Catalysed by mannonate dehydratase: Hsw_2835, Hsw_3939.
4. 2-Dehydro-3-deoxy-D-gluconate <=> 2-Dehydro-3-deoxy-6-phospho-D-gluconate. Reaction R01541 (Hsw_1547), as in step 4 of module M00631.
5. 2-Dehydro-3-deoxy-6-phospho-D-gluconate <=> Pyruvate + D-Glyceraldehyde 3-phosphate. Reaction R05605 (Hsw_0560, Hsw_1548), as in step 5 of module M00631.

Tyrosine degradation, tyrosine => homogentisate (module M00044, partly present):
1. L-Tyrosine <=> 3-(4-Hydroxyphenyl)pyruvate. L-Tyrosine + 2-Oxoglutarate <=> 3-(4-Hydroxyphenyl)pyruvate + L-Glutamate (R00734, EC 2.6.1.1, 2.6.1.9). Catalysed by aspartate aminotransferase: Hsw_0605, Hsw_1055, Hsw_1894, Hsw_2887; histidinol-phosphate aminotransferase: Hsw_2179.
2. 3-(4-Hydroxyphenyl)pyruvate <=> Homogentisate. 3-(4-Hydroxyphenyl)pyruvate + Oxygen <=> Homogentisate + CO2 (R02521, EC 1.13.11.27). Catalysed by 4-hydroxyphenylpyruvate dioxygenase: Hsw_2871.
3. Homogentisate <=> 4-Maleylacetoacetate. Homogentisate + Oxygen <=> 4-Maleylacetoacetate (R02519, EC 1.13.11.5). Catalysed by homogentisate 1,2-dioxygenase: Hsw_4019.
4. 4-Maleylacetoacetate <=> 4-Fumarylacetoacetate. Reaction R03181. No gene is listed for this step.
5. 4-Fumarylacetoacetate <=> Acetoacetate + Fumarate. Acetoacetate + Fumarate <=> 4-Fumarylacetoacetate + H2O (R01364, EC 3.7.1.2). Catalysed by fumarylacetoacetase: Hsw_1958.

Pantothenate biosynthesis, valine/L-aspartate => pantothenate (module M00119, partly present):
1. L-Valine <=> 3-Methyl-2-oxobutanoic acid. Reaction R01214 (Hsw_2940, Hsw_3161), as in step 5 of module M00019.
2. 3-Methyl-2-oxobutanoic acid <=> 2-Dehydropantoate. 5,10-Methylenetetrahydrofolate + 3-Methyl-2-oxobutanoic acid + H2O <=> Tetrahydrofolate + 2-Dehydropantoate (R01226, EC 2.1.2.11). Catalysed by 3-methyl-2-oxobutanoate hydroxymethyltransferase: Hsw_3231.
3. 2-Dehydropantoate <=> (R)-Pantoate. Reaction R02472. No gene is listed for this step.
4. New starting compound: L-Aspartate <=> beta-Alanine. L-Aspartate <=> beta-Alanine + CO2 (R00489, EC 4.1.1.11). Catalysed by aspartate 1-decarboxylase: Hsw_4283.
5. (R)-Pantoate + beta-Alanine <=> Pantothenate. ATP + (R)-Pantoate + beta-Alanine <=> AMP + Diphosphate + Pantothenate (R02473, EC 6.3.2.1). Catalysed by pantoate--beta-alanine ligase: Hsw_4282.

Purine degradation, xanthine => urea (module M00546, partly present):
1. Xanthine <=> Urate. Reaction R02103 (Hsw_0884, Hsw_1466, Hsw_1707, Hsw_1465, Hsw_1706, Hsw_0773, Hsw_0771, Hsw_1464, Hsw_1705), as in step 4 of module M00959.
2. Urate <=> 5-Hydroxyisourate. Reaction R02106 or R09514. No gene is listed for this step.
3. 5-Hydroxyisourate <=> 5-Hydroxy-2-oxo-4-ureido-2,5-dihydro-1H-imidazole-5-carboxylate. 5-Hydroxyisourate + H2O <=> 5-Hydroxy-2-oxo-4-ureido-2,5-dihydro-1H-imidazole-5-carboxylate (R06601, EC 3.5.2.17). Catalysed by 5-hydroxyisourate hydrolase: Hsw_2653.
4. 5-Hydroxy-2-oxo-4-ureido-2,5-dihydro-1H-imidazole-5-carboxylate <=> (S)-Allantoin. 5-Hydroxy-2-oxo-4-ureido-2,5-dihydro-1H-imidazole-5-carboxylate <=> (S)-Allantoin + CO2 (R06604, EC 4.1.1.97). Catalysed by 2-oxo-4-hydroxy-4-carboxy-5-ureidoimidazoline decarboxylase: Hsw_2654.
5. (S)-Allantoin <=> Allantoate. (S)-Allantoin + H2O <=> Allantoate (R02425, EC 3.5.2.5). Catalysed by allantoinase: Hsw_2657.
6. Allantoate <=> Urea. Reaction R02422. No gene is listed for this step.

Molybdenum cofactor biosynthesis, GTP => molybdenum cofactor (module M00880, partly present):
1. GTP <=> (8S)-3',8-Cyclo-7,8-dihydroguanosine 5'-triphosphate. GTP + S-Adenosyl-L-methionine + Reduced acceptor <=> (8S)-3',8-Cyclo-7,8-dihydroguanosine 5'-triphosphate + 5'-Deoxyadenosine + L-Methionine + Acceptor (R09394, EC 4.1.99.22). Catalysed by GTP 3',8-cyclase: Hsw_4054.
2. (8S)-3',8-Cyclo-7,8-dihydroguanosine 5'-triphosphate <=> Precursor Z. (8S)-3',8-Cyclo-7,8-dihydroguanosine 5'-triphosphate + H2O <=> Precursor Z + Diphosphate (R11372, EC 4.6.1.17). Catalysed by cyclic pyranopterin monophosphate synthase: Hsw_4050.
3. Precursor Z <=> Molybdopterin. Precursor Z + 2 Thiocarboxy-[sulfur-carrier protein] <=> Molybdopterin + 2 Sulfur-carrier protein (R09395, EC 2.8.1.12). Catalysed by molybdopterin synthase catalytic subunit: Hsw_4052.
4. Molybdopterin <=> Adenylated molybdopterin. Reaction R09726. No gene is listed for this step.
5. Adenylated molybdopterin <=> Molybdoenzyme molybdenum cofactor. Adenylated molybdopterin + Molybdate <=> Molybdoenzyme molybdenum cofactor + AMP + H2O (R09735, EC 2.10.1.1). Catalysed by molybdopterin molybdotransferase: Hsw_4049.

UDP-MurNAc biosynthesis, Fru-6P => UDP-MurNAc (module M00995, partly present):
1. D-Fructose 6-phosphate <=> D-Glucosamine 6-phosphate. L-Glutamine + D-Fructose 6-phosphate <=> L-Glutamate + D-Glucosamine 6-phosphate (R00768, EC 2.6.1.16). Catalysed by glutamine---fructose-6-phosphate transaminase (isomerizing): Hsw_4279.
2. D-Glucosamine 6-phosphate <=> alpha-D-Glucosamine 1-phosphate. Reaction R02060. No gene is listed for this step.
3. alpha-D-Glucosamine 1-phosphate <=> N-Acetyl-alpha-D-glucosamine 1-phosphate. Reaction R05332. No gene is listed for this step.
4. N-Acetyl-alpha-D-glucosamine 1-phosphate <=> UDP-N-acetyl-alpha-D-glucosamine. Reaction R00416. No gene is listed for this step.
